One subsystem of EMBL GEMs Desulfovibrio piger, a genome-scale metabolic model of Desulfovibrio piger: 16 reactions and 13 genes.
The model file names no subsystems; reactions are grouped by the subsystem or pathway that their identifiers have in BiGG, VMH, KEGG or MetaCyc, so a group may be only a fragment of its pathway.

reaction | equation | compartment | EC | gene rule | PMID
Acetolactate synthase | H+ + 2 Pyruvate -> (S)-2-Acetolactate + CO2 | cytosol | 2.2.1.6 | (WP_072332289.1 and WP_072334358.1) or (WP_072334355.1 and WP_072334358.1) | -
Ketol-acid reductoisomerase (2,3-dihydroxy-3-methylbutanoate) | (R)-2,3-Dihydroxy-3-methylbutanoate + NADP+ <-> (S)-2-Acetolactate + H+ + NADPH | cytosol | 1.1.1.86 | WP_072334352.1 | -
Dihydroxy-acid dehydratase (2,3-dihydroxy-3-methylbutanoate) | (R)-2,3-Dihydroxy-3-methylbutanoate -> 3-Methyl-2-oxobutanoate + H2O | cytosol | 4.2.1.9 | WP_072335349.1 | -
2-isopropylmalate synthase | 3-Methyl-2-oxobutanoate + Acetyl-CoA + H2O -> 3-Carboxy-3-hydroxy-4-methylpentanoate + CoA + H+ | cytosol | 2.3.3.13 | WP_072335091.1 | -
2-isopropylmalate hydratase | 2-Isopropylmaleate + H2O <-> 3-Carboxy-3-hydroxy-4-methylpentanoate | cytosol | 4.2.1.33 | WP_072335085.1 and WP_072335088.1 | -
Valine transaminase | 2-Oxoglutarate + L-Valine <-> 3-Methyl-2-oxobutanoate + L-Glutamate | cytosol | 2.6.1.6 | WP_072336118.1 or WP_072336700.1 | -
Isoleucine transaminase | 2-Oxoglutarate + L-Isoleucine <-> (S)-3-Methyl-2-oxopentanoate + L-Glutamate | cytosol | 2.6.1.42 | WP_072336118.1 or WP_072336700.1 | -
Leucine transaminase | 2-Oxoglutarate + L-Leucine <-> 4-Methyl-2-oxopentanoate + L-Glutamate | cytosol | 2.6.1.67 | WP_072336118.1 | -
Leucine transaminase (irreversible) | 4-Methyl-2-oxopentanoate + L-Glutamate -> 2-Oxoglutarate + L-Leucine | cytosol | 2.6.1.67 | WP_072336700.1 | -
3-isopropylmalate dehydrogenase | 3-Carboxy-2-hydroxy-4-methylpentanoate + NAD+ -> 3-Carboxy-4-methyl-2-oxopentanoate + H+ + NADH | cytosol | 1.1.1.85 | WP_072335082.1 | -
2-Oxo-4-methyl-3-carboxypentanoate decarboxylation | 3-Carboxy-4-methyl-2-oxopentanoate + H+ -> 4-Methyl-2-oxopentanoate + CO2 | cytosol | 1.1.1.85 | WP_072335082.1 (can also be spontaneous) | -
3-isopropylmalate dehydratase | 3-Carboxy-2-hydroxy-4-methylpentanoate <-> 2-Isopropylmaleate + H2O | cytosol | 4.2.1.33 | WP_072335085.1 and WP_072335088.1 | -
L-threonine deaminase | L-Threonine -> 2-Oxobutanoate + Ammonium | cytosol | 4.3.1.19 | WP_072334231.1 or WP_072335299.1 | -
2-aceto-2-hydroxybutanoate synthase | 2-Oxobutanoate + H+ + Pyruvate -> (S)-2-Aceto-2-hydroxybutanoate + CO2 | cytosol | 2.2.1.6 | (WP_072332289.1 and WP_072334358.1) or (WP_072334355.1 and WP_072334358.1) | -
Ketol-acid reductoisomerase (2-Acetolactate) | (S)-2-Aceto-2-hydroxybutanoate + H+ + NADPH <-> (R)-2,3-Dihydroxy-3-methylpentanoate + NADP+ | cytosol | 1.1.1.86 | WP_072334352.1 | -
Dihydroxy-acid dehydratase (2,3-dihydroxy-3-methylpentanoate) | (R)-2,3-Dihydroxy-3-methylpentanoate -> (S)-3-Methyl-2-oxopentanoate + H2O | cytosol | 4.2.1.9 | WP_072335349.1 | -

Subsystem: Valine, leucine, and isoleucine metabolism